One subsystem of Cytophaga_hutchinsonii_ATCC_33406_SEED_model (yw595/SEED), a genome-scale metabolic model of Cytophaga hutchinsonii ATCC 33406: 11 reactions and 12 genes.

- H2O + IMP ⇌ FAICAR in the cytosol. IMP 1,2-hydrolase (decyclizing) (EC 2.1.2.3, 3.5.4.10), encoded by peg.3156.
- 10-Formyltetrahydrofolate + AICAR ⇌ Tetrahydrofolate + FAICAR in the cytosol. 10-Formyltetrahydrofolate:5'-phosphoribosyl-5-amino-4- (EC 2.1.2.3), encoded by peg.3156.
- 10-Formyltetrahydrofolate + GAR ⇌ H+ + Tetrahydrofolate + N-Formyl-GAR in the cytosol. 10-Formyltetrahydrofolate:5'-phosphoribosylglycinamide (EC 2.1.2.2), encoded by peg.3157.
- H2O + ATP + L-Glutamine + N-Formyl-GAR → ADP + Phosphate + L-Glutamate + H+ + 5'-Phosphoribosylformylglycinamidine in the cytosol. 5'-Phosphoribosylformylglycinamide:L-glutamine amido-ligase (EC 6.3.5.3), encoded by peg.1585.
- ATP + 5'-Phosphoribosylformylglycinamidine ⇌ ADP + Phosphate + H+ + AIR in the cytosol. 2-(Formamido)-N1-(5-phosphoribosyl)acetamidine cyclo-ligase (EC 6.3.3.1), encoded by peg.117.
- ATP + L-Aspartate + 5'-Phosphoribosyl-4-carboxy-5-aminoimidazole → ADP + Phosphate + 2 H+ + SAICAR in the cytosol. 1-(5-Phosphoribosyl)-5-amino-4-carboxyimidazole:L-aspartate ligase (EC 6.3.2.6), encoded by peg.1826.
- SAICAR ⇌ Fumarate + AICAR in the cytosol. 1-(5'-Phosphoribosyl)-5-amino-4-(N-succinocarboxamide)-imidazole (EC 4.3.2.2), encoded by peg.1486.
- ATP + ribose-5-phosphate ⇌ AMP + PRPP in the cytosol. ATP:D-ribose-5-phosphate pyrophosphotransferase (EC 2.7.6.1), encoded by (peg.2328) or (peg.2521).
- H2O + L-Glutamine + PRPP → PPi + L-Glutamate + 5-Phosphoribosylamine in the cytosol. 5-Phosphoribosylamine:pyrophosphate phosphoribosyltransferase (EC 2.4.2.14), encoded by peg.2510.
- ATP + Glycine + 5-Phosphoribosylamine → ADP + Phosphate + H+ + GAR in the cytosol. 5-Phospho-D-ribosylamine:glycine ligase (ADP-forming) (EC 6.3.4.13), encoded by peg.286.
- H+ + 5'-Phosphoribosyl-4-carboxy-5-aminoimidazole → CO2 + AIR in the cytosol. 1-(5-Phospho-D-ribosyl)-5-amino-4-imidazolecarboxylate carboxy-lyase (EC 4.1.1.21), encoded by peg.3560 and peg.3561.

Genes: peg.1585, peg.3157, peg.117, peg.3156, peg.286, peg.2510, peg.1486, peg.1826, peg.2328, peg.2521, peg.3560, peg.3561

Subsystem: De Novo Purine Biosynthesis